One subsystem of Ponti (uditakankananonononono/mega27-02-virtual-cell), a genome-scale metabolic model of an organism or community that the file does not name: 32 reactions and 29 genes.
The model file names no subsystems; reactions are grouped by the subsystem or pathway that their identifiers have in BiGG, VMH, KEGG or MetaCyc, so a group may be only a fragment of its pathway.

1. Acetaldehyde reversible transport
   Acetaldehyde [extracellular space] ⇌ Acetaldehyde [cytosol]
   Genes: none (spontaneous)
   MetaNetX MNXR95212

2. L alanine reversible transport via proton symport
   L-Alanine [extracellular space] + H+ [extracellular space] → L-Alanine [cytosol] + H+ [cytosol]
   Genes: CA264_03595
   Rhea 29443, 29444; MetaNetX MNXR95704

3. Alanine-Sodium symporter
   L-Alanine [extracellular space] + Sodium [extracellular space] → L-Alanine [cytosol] + Sodium [cytosol]
   Genes: CA264_18025
   Rhea 29283, 29284; MetaNetX MNXR95692

4. L arganine reversible transport via proton symport
   L-Arginine [extracellular space] + H+ [extracellular space] → L-Arginine [cytosol] + H+ [cytosol]
   Genes: CA264_09570
   MetaNetX MNXR95953

5. Cytidine transport in via sodium symport
   Cytidine [extracellular space] + Sodium [extracellular space] → Cytidine [cytosol] + Sodium [cytosol]
   Genes: CA264_08105
   MetaNetX MNXR97045

6. Deoxycytidine transport in via proton symport
   Deoxycytidine [extracellular space] + H+ [extracellular space] → Deoxycytidine [cytosol] + H+ [cytosol]
   Genes: CA264_08105
   Rhea 29975, 29976; MetaNetX MNXR97209

7. Iron  II  transport
   Fe2+ [extracellular space] → Fe2+ [cytosol]
   Genes: CA264_04200 or CA264_06155 or CA264_15125
   Rhea 28486, 28487; MetaNetX MNXR99505

8. D-glucose transport in via proton symport
   D-Glucose [extracellular space] + H+ [extracellular space] → D-Glucose [cytosol] + H+ [cytosol]
   Genes: CA264_07840 or CA264_09125
   MetaNetX MNXR100238

9. Glyceraldehyde facilitated diffusion
   D-Glyceraldehyde [extracellular space] ⇌ D-Glyceraldehyde [cytosol]
   Genes: CA264_11345
   MetaNetX MNXR100311

10. Glycerol transport via channel
   Glycerol [cytosol] ⇌ Glycerol [extracellular space]
   Genes: CA264_11345
   Rhea 29675, 29676; MetaNetX MNXR100343

11. Glycine transport via sodium symport
   Glycine [extracellular space] + Sodium [extracellular space] → Glycine [cytosol] + Sodium [cytosol]
   Genes: CA264_19935
   MetaNetX MNXR100351

12. Guanine transport
   Guanine [extracellular space] ⇌ Guanine [cytosol]
   Genes: CA264_16420
   MetaNetX MNXR100465

13. H2O transport via diffusion
   H2O [extracellular space] ⇌ H2O [cytosol]
   Genes: CA264_07840 or CA264_11440 (can also be spontaneous)
   Rhea 29667, 29668; MetaNetX MNXR98641

14. Potassium reversible transport  via proton symport
   H+ [extracellular space] + Potassium [extracellular space] → H+ [cytosol] + Potassium [cytosol]
   Genes: CA264_01130 or CA264_01840 or CA264_19880 or (CA264_01130 and CA264_19880)
   Rhea 28490, 28491; MetaNetX MNXR100951

15. Maltotetraose transport via ABC system, EC 3.6.3
   ATP [cytosol] + H2O [cytosol] + Maltotetraose [extracellular space] → ADP [cytosol] + H+ [cytosol] + Maltotetraose [cytosol] + Phosphate [cytosol]
   MetaNetX MNXR101360

16. Sodium transport (uniport)
   Sodium [extracellular space] → Sodium [cytosol]
   Genes: CA264_07840 or CA264_11440
   Rhea 34963, 34964; MetaNetX MNXR101804

17. Sodium proton antiporter  HNA is 11
   H+ [extracellular space] + Sodium [cytosol] → H+ [cytosol] + Sodium [extracellular space]
   Genes: CA264_06305 or CA264_06310 or CA264_06315 or CA264_06320 or CA264_06325 or CA264_06330 or CA264_06335 or CA264_17850 or CA264_18030
   Rhea 29419, 29420; MetaNetX MNXR101803

18. Ammonia reversible transport
   Ammonium [extracellular space] ⇌ Ammonium [cytosol]
   Genes: CA264_09145
   Rhea 28747, 28748; MetaNetX MNXR101950

19. Nmntp
   H+ [extracellular space] + NMN [extracellular space] → H+ [cytosol] + NMN [cytosol]
   MetaNetX MNXR101973

20. L proline reversible transport via proton symport
   H+ [extracellular space] + L-Proline [extracellular space] → H+ [cytosol] + L-Proline [cytosol]
   Genes: CA264_07840
   Rhea 28963, 28964; MetaNetX MNXR103211

21. Putrescine/ornithine antiporter
   Ornithine [cytosol] + Putrescine [extracellular space] ⇌ Ornithine [extracellular space] + Putrescine [cytosol]
   Genes: CA264_12800
   Rhea 28827, 28828; MetaNetX MNXR103336

22. Spermidine transport in via proton antiport
   H+ [extracellular space] + Spermidine [cytosol] → H+ [cytosol] + Spermidine [extracellular space]
   Genes: CA264_13490
   Rhea 28735, 28736; MetaNetX MNXR104497

23. Thymidine transport in via sodium symport
   Sodium [extracellular space] + Thymidine [extracellular space] → Sodium [cytosol] + Thymidine [cytosol]
   Genes: CA264_08105
   MetaNetX MNXR104819

24. Thymine reversible transport via facilated diffusion
   Thymine [extracellular space] ⇌ Thymine [cytosol]
   Genes: CA264_16420
   MetaNetX MNXR104853

25. Uracil transport via facilated diffusion
   Uracil [extracellular space] ⇌ Uracil [cytosol]
   Genes: CA264_16420
   Rhea 27318, 27319; MetaNetX MNXR105147

26. Urea transport via facilitate diffusion
   Urea [extracellular space] ⇌ Urea [cytosol]
   Genes: CA264_07840 or CA264_11440 or CA264_12760
   Rhea 32799, 32800; MetaNetX MNXR105156

27. Uridine transport in via proton symport
   H+ [extracellular space] + Uridine [extracellular space] → H+ [cytosol] + Uridine [cytosol]
   Genes: CA264_08105
   Rhea 29951, 29952; MetaNetX MNXR105166

Boundary reactions, extracellular space, both ways: L Arabinitol; Methanol; Nitric oxide; D-Xylose.

Boundary reactions, cytosol, both ways: N-Formimidoyl-L-glutamate.

Genes: CA264_03595, CA264_18025, CA264_09570, CA264_08105, CA264_04200, CA264_06155, CA264_15125, CA264_07840, CA264_09125, CA264_11345, CA264_19935, CA264_16420, CA264_11440, CA264_01130, CA264_01840, CA264_19880, CA264_06305, CA264_06310, CA264_06315, CA264_06320, CA264_06325, CA264_06330, CA264_06335, CA264_17850, CA264_18030, CA264_09145, CA264_12800, CA264_13490, CA264_12760

Subsystem: Transport, extracellular